A KEGG organism pathway
Organism: Campylobacter mucosalis (Prokaryotes > Bacteria > Campylobacterota > Campylobacter)
Derived from the reference map by orthology, which does not show that the pathway is active here.

Reaction sequence 1
1) Glycerone phosphate <=> D-Glyceraldehyde 3-phosphate. D-Glyceraldehyde 3-phosphate <=> Glycerone phosphate (R01015, EC 5.3.1.1). Catalysed by triosephosphate isomerase (TIM): tpiA (CMCT_1362).
2) D-Glyceraldehyde 3-phosphate <=> 3-Phospho-D-glyceroyl phosphate. D-Glyceraldehyde 3-phosphate + Orthophosphate + NAD+ <=> 3-Phospho-D-glyceroyl phosphate + NADH + H+ (R01061, EC 1.2.1.12). Catalysed by glyceraldehyde 3-phosphate dehydrogenase (phosphorylating): gapA (CMCT_1364).
3) 3-Phospho-D-glyceroyl phosphate <=> 3-Phospho-D-glycerate. ATP + 3-Phospho-D-glycerate <=> ADP + 3-Phospho-D-glyceroyl phosphate (R01512, EC 2.7.2.3). Catalysed by phosphoglycerate kinase: pgk (CMCT_1363).
4) 3-Phospho-D-glycerate <=> 2-Phospho-D-glycerate. 2-Phospho-D-glycerate <=> 3-Phospho-D-glycerate (R01518, EC 5.4.2.12). Catalysed by 2,3-bisphosphoglycerate-independent phosphoglycerate mutase: pgm (CMCT_1565).
5) 2-Phospho-D-glycerate <=> Phosphoenolpyruvate. 2-Phospho-D-glycerate <=> Phosphoenolpyruvate + H2O (R00658, EC 4.2.1.11). Catalysed by enolase 1/2/3: eno (CMCT_0271).
6) Phosphoenolpyruvate => Pyruvate. ATP + Pyruvate <=> ADP + Phosphoenolpyruvate (R00200, EC 2.7.1.40). Catalysed by pyruvate kinase: pykF (CMCT_0489).

Reaction sequence 2
1) D-Fructose 6-phosphate + D-Glyceraldehyde 3-phosphate <=> D-Erythrose 4-phosphate + D-Xylulose 5-phosphate (R01067, EC 2.2.1.1). Catalysed by transketolase: tkt (CMCT_1773).
2) D-Erythrose 4-phosphate + D-Fructose 6-phosphate <=> Sedoheptulose 7-phosphate + D-Glyceraldehyde 3-phosphate. Sedoheptulose 7-phosphate + D-Glyceraldehyde 3-phosphate <=> D-Erythrose 4-phosphate + D-Fructose 6-phosphate (R08575, EC 2.2.1.2). Catalysed by transaldolase: tal (CMCT_0164).
3) Sedoheptulose 7-phosphate + D-Glyceraldehyde 3-phosphate <=> D-Ribose 5-phosphate + D-Xylulose 5-phosphate (R01641, EC 2.2.1.1). Catalysed by transketolase: tkt.
4) D-Xylulose 5-phosphate <=> D-Ribulose 5-phosphate. D-Ribulose 5-phosphate <=> D-Xylulose 5-phosphate (R01529, EC 5.1.3.1). Catalysed by ribulose-phosphate 3-epimerase: rpe (CMCT_1076).
5) D-Ribulose 5-phosphate <=> D-Ribose 5-phosphate. D-Ribose 5-phosphate <=> D-Ribulose 5-phosphate (R01056, EC 5.3.1.6). Catalysed by ribose 5-phosphate isomerase B: rpiB (CMCT_1201).

Reaction sequence 3
1) 3-Phospho-D-glycerate => 3-Phosphonooxypyruvate. 3-Phospho-D-glycerate + NAD+ <=> 3-Phosphonooxypyruvate + NADH + H+ (R01513, EC 1.1.1.95). Catalysed by D-3-phosphoglycerate dehydrogenase / 2-oxoglutarate reductase: serA (CMCT_1157).
2) 3-Phosphonooxypyruvate => O-Phospho-L-serine. O-Phospho-L-serine + 2-Oxoglutarate <=> 3-Phosphonooxypyruvate + L-Glutamate (R04173, EC 2.6.1.52). Catalysed by phosphoserine aminotransferase: serC (CMCT_0181).
3) O-Phospho-L-serine => L-Serine. O-Phospho-L-serine + H2O <=> L-Serine + Orthophosphate (R00582, EC 3.1.3.3). Catalysed by phosphoserine phosphatase: serB (CMCT_0163).

Reaction sequence 4
1) Oxaloacetate + Acetyl-CoA <=> Citrate. Citrate + CoA <=> Acetyl-CoA + H2O + Oxaloacetate (R00351, EC 2.3.3.1). Catalysed by citrate synthase: gltA (CMCT_0185).
2) Citrate => Isocitrate. Citrate <=> cis-Aconitate + H2O (R01325, EC 4.2.1.3). Catalysed by aconitate hydratase 2 / 2-methylisocitrate dehydratase: acnB (CMCT_1021). Then: Isocitrate <=> cis-Aconitate + H2O (R01900, EC 4.2.1.3). Catalysed by aconitate hydratase 2 / 2-methylisocitrate dehydratase: acnB. Alternatively: Citrate <=> Isocitrate (R01324, EC 4.2.1.3). Catalysed by aconitate hydratase 2 / 2-methylisocitrate dehydratase: acnB.
3) Isocitrate => 2-Oxoglutarate. Isocitrate + NADP+ <=> Oxalosuccinate + NADPH + H+ (R01899, EC 1.1.1.42). Catalysed by isocitrate dehydrogenase: icd (CMCT_0837). Then: Oxalosuccinate <=> 2-Oxoglutarate + CO2 (R00268, EC 1.1.1.42). Catalysed by isocitrate dehydrogenase: icd. Alternatively: Isocitrate + NADP+ <=> 2-Oxoglutarate + CO2 + NADPH + H+ (R00267, EC 1.1.1.42). Catalysed by isocitrate dehydrogenase: icd.

Reaction sequence 5
1) L-Serine => O-Acetyl-L-serine. L-Serine + Acetyl-CoA <=> O-Acetyl-L-serine + CoA (R00586, EC 2.3.1.30). Catalysed by serine O-acetyltransferase: cysE (CMCT_1105).
2) O-Acetyl-L-serine + Hydrogen sulfide => L-Cysteine. O-Acetyl-L-serine + Hydrogen sulfide <=> L-Cysteine + Acetate (R00897, EC 2.5.1.47). Catalysed by cysteine synthase: cysK (CMCT_1106).

Reaction sequence 6
1) Acetyl-CoA <=> Acetyl phosphate. Acetyl-CoA + Orthophosphate <=> CoA + Acetyl phosphate (R00230, EC 2.3.1.8). Catalysed by phosphate acetyltransferase: pta (CMCT_0894).
2) Acetyl phosphate <=> Acetate. ATP + Acetate <=> ADP + Acetyl phosphate (R00315, EC 2.7.2.1). Catalysed by acetate kinase: ackA (CMCT_0893).

Reaction sequence 7 (genes listed for only part of it)
1) CO2 + D-Ribulose 1,5-bisphosphate => 3-Phospho-D-glycerate. Reaction R00024. No gene is listed for this step.
2) 3-Phospho-D-glycerate <=> 3-Phospho-D-glyceroyl phosphate. Reaction R01512 (pgk), as in step 3 of reaction sequence 1.
3) 3-Phospho-D-glyceroyl phosphate <=> D-Glyceraldehyde 3-phosphate. Reaction R01061 (gapA), as in step 2 of reaction sequence 1.
4) D-Glyceraldehyde 3-phosphate <=> Glycerone phosphate. Reaction R01015 (tpiA), as in step 1 of reaction sequence 1.
5) D-Glyceraldehyde 3-phosphate + Glycerone phosphate <=> D-Fructose 1,6-bisphosphate. D-Fructose 1,6-bisphosphate <=> Glycerone phosphate + D-Glyceraldehyde 3-phosphate (R01068, EC 4.1.2.13). Catalysed by fructose-bisphosphate aldolase, class II: fbaA (CMCT_0704).
6) D-Fructose 1,6-bisphosphate => D-Fructose 6-phosphate. D-Fructose 1,6-bisphosphate + H2O <=> D-Fructose 6-phosphate + Orthophosphate (R00762, EC 3.1.3.11). Catalysed by fructose-1,6-bisphosphatase I: fbp (CMCT_0564).
7) D-Fructose 6-phosphate + D-Glyceraldehyde 3-phosphate <=> D-Erythrose 4-phosphate + D-Xylulose 5-phosphate. Reaction R01067 (tkt), as in step 1 of reaction sequence 2.
8) D-Erythrose 4-phosphate + Glycerone phosphate => Sedoheptulose 1,7-bisphosphate. Sedoheptulose 1,7-bisphosphate <=> Glycerone phosphate + D-Erythrose 4-phosphate (R01829, EC 4.1.2.13). Catalysed by fructose-bisphosphate aldolase, class II: fbaA.
9) From the product of step 7: D-Erythrose 4-phosphate + D-Fructose 6-phosphate <=> Sedoheptulose 7-phosphate + D-Glyceraldehyde 3-phosphate. Reaction R08575 (tal), as in step 2 of reaction sequence 2.
10) From the product of step 8: Sedoheptulose 1,7-bisphosphate => Sedoheptulose 7-phosphate. Reaction R01845. No gene is listed for this step.
11) Sedoheptulose 7-phosphate + D-Glyceraldehyde 3-phosphate <=> D-Ribose 5-phosphate + D-Xylulose 5-phosphate. Reaction R01641 (tkt), as in step 3 of reaction sequence 2.
12) D-Ribose 5-phosphate <=> D-Ribulose 5-phosphate. Reaction R01056 (rpiB), as in step 5 of reaction sequence 2.
13) From the product of step 11: D-Xylulose 5-phosphate <=> D-Ribulose 5-phosphate. Reaction R01529 (rpe), as in step 4 of reaction sequence 2.
14) D-Ribulose 5-phosphate => D-Ribulose 1,5-bisphosphate. Reaction R01523. No gene is listed for this step.

Reaction sequence 8 (genes listed for only part of it)
1) Acetyl-CoA + Oxaloacetate <=> Citrate. Reaction R00351 (gltA), as in step 1 of reaction sequence 4.
2) Citrate => Isocitrate. Reaction R01325 (acnB), as in step 2 of reaction sequence 4. Then: Reaction R01900 (acnB), as in step 2 of reaction sequence 4. Alternatively: Reaction R01324 (acnB), as in step 2 of reaction sequence 4.
3) Isocitrate => 2-Oxoglutarate. Reaction R01899 (icd), as in step 3 of reaction sequence 4. Then: Reaction R00268 (icd), as in step 3 of reaction sequence 4. Alternatively: Reaction R00267 (icd), as in step 3 of reaction sequence 4.
4) 2-Oxoglutarate + Enzyme N6-(lipoyl)lysine => [Dihydrolipoyllysine-residue succinyltransferase] S-succinyldihydrolipoyllysine. Reaction R00621 then R03316 or R01700. No gene is listed for this step.
5) [Dihydrolipoyllysine-residue succinyltransferase] S-succinyldihydrolipoyllysine => Succinyl-CoA + Enzyme N6-(dihydrolipoyl)lysine. Reaction R02570. No gene is listed for this step.
6) Enzyme N6-(dihydrolipoyl)lysine => Enzyme N6-(lipoyl)lysine. Reaction R07618. No gene is listed for this step.
- Alternative to steps 4-5: 2-Oxoglutarate <=> Succinyl-CoA. 2 Reduced ferredoxin + Succinyl-CoA + CO2 + 2 H+ <=> 2 Oxidized ferredoxin + 2-Oxoglutarate + CoA (R01197, EC 1.2.7.11, 1.2.7.3). Catalysed by 2-oxoglutarate/2-oxoacid ferredoxin oxidoreductase subunit alpha: oorA (CMCT_0840); 2-oxoglutarate/2-oxoacid ferredoxin oxidoreductase subunit beta: oorB (CMCT_0841); 2-oxoglutarate ferredoxin oxidoreductase subunit delta: oorD (CMCT_0839); 2-oxoglutarate ferredoxin oxidoreductase subunit gamma: oorC (CMCT_0842).
7) Succinyl-CoA <=> Succinate. Reaction R00405 or R00432 or R00727 or R10343. No gene is listed for this step.
8) Succinate <=> Fumarate. Quinone + Succinate <=> Hydroquinone + Fumarate (R02164, EC 1.3.5.1). Catalysed by succinate dehydrogenase iron-sulfur subunit: mfrB (CMCT_0844); succinate dehydrogenase cytochrome b subunit: mfrE (CMCT_0845).
9) Fumarate <=> (S)-Malate. (S)-Malate <=> Fumarate + H2O (R01082, EC 4.2.1.2). Catalysed by fumarate hydratase subunit alpha: CMCT_1586; fumarate hydratase subunit beta: CMCT_1585.
10) (S)-Malate => Oxaloacetate. (S)-Malate + NAD+ <=> Oxaloacetate + NADH + H+ (R00342, EC 1.1.1.37). Catalysed by malate dehydrogenase: mdh (CMCT_0838). Alternatively: (S)-Malate + Quinone <=> Oxaloacetate + Hydroquinone (R00361, EC 1.1.5.4). Catalysed by malate dehydrogenase (quinone): mqo (CMCT_0040).

Reaction sequence 9 (genes listed for only part of it)
1) Acetyl-CoA <=> Pyruvate. 2 Reduced ferredoxin + Acetyl-CoA + CO2 + 2 H+ <=> 2 Oxidized ferredoxin + Pyruvate + CoA (R01196, EC 1.2.7.1, 1.2.7.11). Catalysed by 2-oxoglutarate/2-oxoacid ferredoxin oxidoreductase subunit alpha: oorA; 2-oxoglutarate/2-oxoacid ferredoxin oxidoreductase subunit beta: oorB; pyruvate-ferredoxin/flavodoxin oxidoreductase: por (CMCT_0365). Alternatively: Pyruvate + CoA + Oxidized flavodoxin <=> Acetyl-CoA + CO2 + Reduced flavodoxin (R10866, EC 1.2.8.1). Catalysed by pyruvate-ferredoxin/flavodoxin oxidoreductase: por.
2) Pyruvate => Phosphoenolpyruvate. Reaction R00199 or R00206. No gene is listed for this step.
3) Phosphoenolpyruvate => Oxaloacetate. Reaction R00345. No gene is listed for this step.
- Alternative to steps 2-3: Pyruvate => Oxaloacetate. ATP + Pyruvate + HCO3- <=> ADP + Orthophosphate + Oxaloacetate (R00344, EC 6.4.1.1). Catalysed by pyruvate carboxylase subunit A: pycA (CMCT_1701); pyruvate carboxylase subunit B: pycB (CMCT_0599).
4) Oxaloacetate <=> (S)-Malate. Reaction R00342 (mdh), as in step 10 of reaction sequence 8.
5) (S)-Malate <=> Fumarate. Reaction R01082 (CMCT_1586, CMCT_1585), as in step 9 of reaction sequence 8.
6) Fumarate <=> Succinate. Reaction R02164 (mfrB, mfrE), as in step 8 of reaction sequence 8.
7) Succinate <=> Succinyl-CoA. Reaction R00405. No gene is listed for this step.
8) Succinyl-CoA <=> 2-Oxoglutarate. Reaction R01197 (oorA, oorB, oorD, oorC), as in the alternative to steps 4-5 of reaction sequence 8.
9) 2-Oxoglutarate <=> Isocitrate. Reaction R00267 (icd), as in step 3 of reaction sequence 4.
10) Isocitrate => cis-Aconitate. Reaction R01900 (acnB), as in step 2 of reaction sequence 4.
11) cis-Aconitate => Citrate. Reaction R01325 (acnB), as in step 2 of reaction sequence 4.
12) Citrate => (3S)-Citryl-CoA. Reaction R01322. No gene is listed for this step.
13) (3S)-Citryl-CoA => Oxaloacetate + Acetyl-CoA. Reaction R00354. No gene is listed for this step.

Further reactions
- Acetyl-CoA => Malonyl-CoA. ATP + Acetyl-CoA + HCO3- <=> ADP + Orthophosphate + Malonyl-CoA (R00742, EC 6.4.1.2). Catalysed by acetyl-CoA carboxylase, biotin carboxylase subunit: accC (CMCT_0229); acetyl-CoA carboxylase carboxyl transferase subunit alpha: accA (CMCT_1569); acetyl-CoA carboxylase carboxyl transferase subunit beta: accD (CMCT_1449); acetyl-CoA carboxylase biotin carboxyl carrier protein: accB (CMCT_0230).
- alpha-D-Glucose 6-phosphate <=> D-Fructose 6-phosphate (R13199, EC 5.3.1.9). Catalysed by glucose-6-phosphate isomerase: pgi (CMCT_0373).
- Glycine => L-Serine. 5,10-Methylenetetrahydrofolate + Glycine + H2O <=> Tetrahydrofolate + L-Serine (R00945, EC 2.1.2.1). Catalysed by glycine hydroxymethyltransferase: glyA (CMCT_0500).
- Coenzyme M 7-mercaptoheptanoylthreonine-phosphate heterodisulfide => Coenzyme B + Coenzyme M. Coenzyme B + Coenzyme M + 2 Reduced ferredoxin + 2 CO2 + 2 H+ <=> Coenzyme M 7-mercaptoheptanoylthreonine-phosphate heterodisulfide + 2 Oxidized ferredoxin + 2 Formate (R11944, EC 1.8.98.6). Catalysed by formate dehydrogenase (coenzyme F420) alpha subunit: fdhH (CMCT_1635).
- Formate + Tetrahydrofolate => 10-Formyltetrahydrofolate. Tetrahydrofolate + Formate + ATP <=> ADP + Orthophosphate + 10-Formyltetrahydrofolate (R00943, EC 6.3.4.3). Catalysed by formate--tetrahydrofolate ligase: fhs (CMCT_1381).
- 10-Formyltetrahydrofolate => 5,10-Methenyltetrahydrofolate. 5,10-Methenyltetrahydrofolate + H2O <=> 10-Formyltetrahydrofolate + H+ (R01655, EC 3.5.4.9). Catalysed by methylenetetrahydrofolate dehydrogenase (NADP+) / methenyltetrahydrofolate cyclohydrolase: folD (CMCT_1198).
- 5,10-Methenyltetrahydrofolate => 5,10-Methylenetetrahydrofolate. 5,10-Methylenetetrahydrofolate + NADP+ <=> 5,10-Methenyltetrahydrofolate + NADPH (R01220, EC 1.5.1.5). Catalysed by methylenetetrahydrofolate dehydrogenase (NADP+) / methenyltetrahydrofolate cyclohydrolase: folD.
- Oxaloacetate => Phosphoenolpyruvate. ATP + Oxaloacetate <=> ADP + Phosphoenolpyruvate + CO2 (R00341, EC 4.1.1.49). Catalysed by phosphoenolpyruvate carboxykinase (ATP): pckA (CMCT_0600).
- (S)-Malate <=> Pyruvate + CO2. (S)-Malate + NADP+ <=> Pyruvate + CO2 + NADPH + H+ (R00216, EC 1.1.1.40). Catalysed by malate dehydrogenase (oxaloacetate-decarboxylating)(NADP+): mez (CMCT_1469).
- D-Ribose 5-phosphate <=> 5-Phospho-alpha-D-ribose 1-diphosphate. ATP + D-Ribose 5-phosphate <=> AMP + 5-Phospho-alpha-D-ribose 1-diphosphate (R01049, EC 2.7.6.1). Catalysed by ribose-phosphate pyrophosphokinase: prs (CMCT_1360).
- (Z)-But-2-ene-1,2,3-tricarboxylate <=> (2S,3R)-3-Hydroxybutane-1,2,3-tricarboxylate. (2S,3R)-3-Hydroxybutane-1,2,3-tricarboxylate <=> (Z)-But-2-ene-1,2,3-tricarboxylate + H2O (R04425, EC 4.2.1.99). Catalysed by aconitate hydratase 2 / 2-methylisocitrate dehydratase: acnB.
- alpha-D-Glucose 6-phosphate <=> beta-D-Fructose 6-phosphate (R02740, EC 5.3.1.9). Catalysed by glucose-6-phosphate isomerase: pgi.
- L-Serine => Ammonia + Pyruvate. L-Serine <=> Pyruvate + Ammonia (R00220, EC 4.3.1.17, 4.3.1.19). Catalysed by L-serine dehydratase: sdaA (CMCT_0875); threonine dehydratase: ilvA (CMCT_1016).
- Formate => CO2. Formate + NAD+ <=> H+ + CO2 + NADH (R00519, EC 1.17.1.9). Catalysed by formate dehydrogenase major subunit: fdhA (CMCT_1495), fdhF (CMCT_1499); formate dehydrogenase iron-sulfur subunit: fdhB (CMCT_1494), fdhG (CMCT_1500); formate dehydrogenase subunit gamma: fdhC (CMCT_1493).
- Formate => CO2. Formate + Coenzyme F420 <=> CO2 + Reduced coenzyme F420 (R10797, EC 1.17.98.3). Catalysed by formate dehydrogenase (coenzyme F420) alpha subunit: fdhH.

Name of this pathway: Carbon metabolism - Campylobacter mucosalis
KEGG pathway cmuc01200
Class: Pathway map

Carbon metabolism is the most basic aspect of life. This map presents an overall view of central carbon metabolism, where the number of carbons is shown for each compound denoted by a circle, excluding a cofactor (CoA, CoM, THF, or THMPT) that is replaced by an asterisk. The map contains carbon utilization pathways of glycolysis (map00010), pentose phosphate pathway (map00030), and citrate cycle (map00020), and six known carbon fixation pathways (map00710 and map00720) as well as some pathways of methane metabolism (map00680). The six carbon fixation pathways are: (1) reductive pentose phosphate cycle (Calvin cycle) in plants and cyanobacteria that perform oxygenic photosynthesis, (2) reductive citrate cycle in photosynthetic green sulfur bacteria and some chemolithoautotrophs, (3) 3-hydroxypropionate bi-cycle in photosynthetic green nonsulfur bacteria, two variants of 4-hydroxybutyrate pathways in Crenarchaeota called (4) hydroxypropionate-hydroxybutyrate cycle and (5) dicarboxylate-hydroxybutyrate cycle, and (6) reductive acetyl-CoA pathway in methanogenic bacteria.

Modules complete in this genome
- Serine biosynthesis, glycerate-3P => serine (M00020)
- Cysteine biosynthesis, serine => cysteine (M00021)
- Citrate cycle, first carbon oxidation, oxaloacetate => 2-oxoglutarate (M00010)
- Glycolysis, core module involving three-carbon compounds (M00002)
- PRPP biosynthesis, ribose-5P => PRPP (M00005)
- Pentose phosphate pathway, non-oxidative phase, fructose-6P => ribose-5P (M00007)
- Phosphate acetyltransferase-acetate kinase pathway, acetyl-CoA => acetate (M00579)
- Pyruvate oxidation, pyruvate => acetyl-CoA (M00307)
